Fatty acid synthesis in Staphylococcus saprophyticus subsp. saprophyticus ATCC 15305
Subsystem of AGORA 1.03 Staphylococcus saprophyticus subsp. saprophyticus ATCC 15305, a genome-scale metabolic model of Staphylococcus saprophyticus subsp. saprophyticus ATCC 15305. It holds 134 reactions and 14 genes.

- cis-dec-3-enoyl-[acyl-carrier protein] (n-C10:1) + H+ + Malonyl-[acyl-carrier protein] -> 3-oxo-cis-dodec-5-enoyl-[acyl-carrier protein] + acyl carrier protein + CO2 in the cytosol. 3-oxoacyl-[acyl-carrier-protein] synthase (n-C12:1) (EC 2.3.1.41), no gene assigned.
- acyl carrier protein + ATP + laurate -> AMP + Dodecanoyl-ACP (n-C12:0ACP) + Diphosphate in the cytosol. acyl-[acyl-carrier-protein] synthetase  (n-C12:0) (EC 6.2.1.), no gene assigned.
- Dodecanoyl-ACP (n-C12:0ACP) + H+ + Malonyl-[acyl-carrier protein] -> 3-Oxotetradecanoyl-[acyl-carrier protein] + acyl carrier protein + CO2 in the cytosol. 3-oxoacyl-[acyl-carrier-protein] synthase (n-C14:0) (EC 2.3.1.86), encoded by g.966.peg.861 and g.966.peg.531.
- 3-Oxotetradecanoyl-[acyl-carrier protein] + H+ + NADPH <-> (R)-3-Hydroxytetradecanoyl-[acyl-carrier protein] + NADP+ in the cytosol. 3-oxoacyl-[acyl-carrier-protein] reductase (n-C14:0) (EC 1.1.1.100, 2.3.1.-, 2.3.1.85), encoded by g.966.peg.1178 or g.966.peg.859 or g.966.peg.611.
- 2-methylpropionyl-ACP,isobutyryl-ACP + H+ + Malonyl-[acyl-carrier protein] -> 4-methyl-3-oxo-pentanoyl-ACP + acyl carrier protein + CO2 in the cytosol. 2-methylpropionyl-ACPmalonyl-[acyl-carrier-protein] C-acyltransferase (decarboxylating), encoded by g.966.peg.531 and g.966.peg.861.
- 4-methyl-3-oxo-pentanoyl-ACP + H+ + NADPH <-> 4-methyl-3-hydroxy-pentanoyl-ACP + NADP+ in the cytosol. 4-methyl-3-oxo-pentanoyl-ACPNADP+ oxidoreductase, encoded by g.966.peg.1178 or g.966.peg.611 or g.966.peg.859.
- 3-methylbutanoyl-ACP,isovaleryl-ACP + H+ + Malonyl-[acyl-carrier protein] -> 5-methyl-3-oxo-hexanoyl-ACP + acyl carrier protein + CO2 in the cytosol. 3-methylbutanoyl-ACPmalonyl-[acyl-carrier-protein] C-acyltransferase (decarboxylating), encoded by g.966.peg.531 and g.966.peg.861.
- 5-methyl-3-oxo-hexanoyl-ACP + H+ + NADPH <-> 5-methyl-3-hydroxy-hexanoyl-ACP + NADP+ in the cytosol. 5-methyl-3-oxo-hexanoyl-ACPNADP+ oxidoreductase, encoded by g.966.peg.1178 or g.966.peg.859 or g.966.peg.611.
- 5-methyl-3-hydroxy-hexanoyl-ACP -> 5-methyl-trans-hex-2-enoyl-ACP + H2O in the cytosol. 5-methyl-3-hydroxy-hexanoyl-ACP hydro-lyase, encoded by unknown gene.
- 5-methyl-trans-hex-2-enoyl-ACP + H+ + NADH -> 5-methyl-hexanoyl-ACP + NAD+ in the cytosol. 5-methyl-trans-hex-2-enoyl-ACPNAD+ oxidoreductase (A-specific), encoded by g.966.peg.173.
- 5-methyl-hexanoyl-ACP + H+ + Malonyl-[acyl-carrier protein] -> 7-methyl-3-oxo-octanoyl-ACP + acyl carrier protein + CO2 in the cytosol. 5-methyl-hexanoyl-ACPmalonyl-[acyl-carrier-protein] C-acyltransferase (decarboxylating), encoded by g.966.peg.531 and g.966.peg.861.
- 7-methyl-3-oxo-octanoyl-ACP + H+ + NADPH <-> 7-methyl-3-hydroxy-octanoyl-ACP + NADP+ in the cytosol. 7-methyl-3-oxo-octanoyl-ACPNADP+ oxidoreductase, encoded by g.966.peg.1178 or g.966.peg.859 or g.966.peg.611.
- 7-methyl-3-hydroxy-octanoyl-ACP -> 7-methyl-trans-oct-2-enoyl-ACP + H2O in the cytosol. 7-methyl-3-hydroxy-octanoyl-ACP hydro-lyase, encoded by unknown gene.
- 7-methyl-trans-oct-2-enoyl-ACP + H+ + NADH -> 7-methyl-octanoyl-ACP + NAD+ in the cytosol. 7-methyl-trans-oct-2-enoyl-ACPNAD+ oxidoreductase (A-specific), encoded by g.966.peg.173.
- 7-methyl-octanoyl-ACP + H+ + Malonyl-[acyl-carrier protein] -> 9-methyl-3-oxo-decanoyl-ACP + acyl carrier protein + CO2 in the cytosol. 7-methyl-octanoyl-ACPmalonyl-[acyl-carrier-protein] C-acyltransferase (decarboxylating), encoded by g.966.peg.531 and g.966.peg.861.
- 9-methyl-3-oxo-decanoyl-ACP + H+ + NADPH <-> 9-methyl-3-hydroxy-decanoyl-ACP + NADP+ in the cytosol. 9-methyl-3-oxo-decanoyl-ACPNADP+ oxidoreductase, encoded by g.966.peg.1178 or g.966.peg.611 or g.966.peg.859.
- 9-methyl-3-hydroxy-decanoyl-ACP -> 9-methyl-trans-dec-2-enoyl-ACP + H2O in the cytosol. 9-methyl-3-hydroxy-decanoyl-ACP hydro-lyase, encoded by unknown gene.
- 9-methyl-trans-dec-2-enoyl-ACP + H+ + NADH -> 9-methyl-decanoyl-ACP + NAD+ in the cytosol. 9-methyl-trans-dec-2-enoyl-ACPNAD+ oxidoreductase (A-specific), encoded by g.966.peg.173.
- 9-methyl-decanoyl-ACP + H+ + Malonyl-[acyl-carrier protein] -> 11-methyl-3-oxo-dodecanoyl-ACP + acyl carrier protein + CO2 in the cytosol. 9-methyl-decanoyl-ACPmalonyl-[acyl-carrier-protein] C-acyltransferase (decarboxylating), encoded by g.966.peg.861 and g.966.peg.531.
- 11-methyl-3-oxo-dodecanoyl-ACP + H+ + NADPH <-> 11-methyl-3-hydroxy-dodecanoyl-ACP + NADP+ in the cytosol. 11-methyl-3-oxo-dodecanoyl-ACPNADP+ oxidoreductase, encoded by g.966.peg.859 or g.966.peg.611 or g.966.peg.1178.
- 11-methyl-3-hydroxy-dodecanoyl-ACP -> 11-methyl-trans-dodec-2-enoyl-ACP + H2O in the cytosol. 11-methyl-3-hydroxy-dodecanoyl-ACP hydro-lyase, encoded by unknown gene.
- 11-methyl-trans-dodec-2-enoyl-ACP + H+ + NADH -> 11-methyl-dodecanoyl-ACP + NAD+ in the cytosol. 11-methyl-trans-dodec-2-enoyl-ACPNAD+ oxidoreductase (A-specific), encoded by g.966.peg.173.
- 11-methyl-dodecanoyl-ACP + H+ + Malonyl-[acyl-carrier protein] -> 13-methyl-3-oxo-tetra-decanoyl-ACP + acyl carrier protein + CO2 in the cytosol. 11-methyl-dodecanoyl-ACPmalonyl-[acyl-carrier-protein] C-acyltransferase (decarboxylating), encoded by g.966.peg.531 and g.966.peg.861.
- 13-methyl-3-oxo-tetra-decanoyl-ACP + H+ + NADPH <-> 13-methyl-3-hydroxy-tetra-decanoyl-ACP + NADP+ in the cytosol. 13-methyl-3-oxo-tetra-decanoyl-ACPNADP+ oxidoreductase, encoded by g.966.peg.611 or g.966.peg.859 or g.966.peg.1178.
- 13-methyl-3-hydroxy-tetra-decanoyl-ACP -> 13-methyl-trans-tetra-dec-2-enoyl-ACP + H2O in the cytosol. 13-methyl-3-hydroxy-tetra-decanoyl-ACP hydro-lyase, encoded by unknown gene.
- 13-methyl-trans-tetra-dec-2-enoyl-ACP + H+ + NADH -> 13-methyl-tetra-decanoyl-ACP + NAD+ in the cytosol. 13-methyl-trans-tetra-dec-2-enoyl-ACPNAD+ oxidoreductase (A-specific), encoded by g.966.peg.173.
- 13-methyl-tetra-decanoyl-ACP + H+ + Malonyl-[acyl-carrier protein] -> 15-methyl-3-oxo-hexa-decanoyl-ACP + acyl carrier protein + CO2 in the cytosol. 13-methyl-tetra-decanoyl-ACPmalonyl-[acyl-carrier-protein] C-acyltransferase (decarboxylating), encoded by g.966.peg.861 and g.966.peg.531.
- 15-methyl-3-oxo-hexa-decanoyl-ACP + H+ + NADPH <-> 15-methyl-3-hydroxy-hexa-decanoyl-ACP + NADP+ in the cytosol. 15-methyl-3-oxo-hexa-decanoyl-ACPNADP+ oxidoreductase, encoded by g.966.peg.611 or g.966.peg.859 or g.966.peg.1178.
- 15-methyl-3-hydroxy-hexa-decanoyl-ACP -> 15-methyl-trans-hexa-dec-2-enoyl-ACP + H2O in the cytosol. 15-methyl-3-hydroxy-hexa-decanoyl-ACP hydro-lyase, encoded by unknown gene.
- 15-methyl-trans-hexa-dec-2-enoyl-ACP + H+ + NADH -> 15-methyl-hexa-decanoyl-ACP + NAD+ in the cytosol. 15-methyl-trans-hexa-dec-2-enoyl-ACPNAD+ oxidoreductase (A-specific), encoded by g.966.peg.173.
- 2-methylbutanoyl-ACP,2-methylbutyryl-ACP + H+ + Malonyl-[acyl-carrier protein] -> 4-methyl-3-oxo-hexanoyl-ACP + acyl carrier protein + CO2 in the cytosol. 4-methyl-3-oxo-hexanoyl-ACPmalonyl-[acyl-carrier-protein] C-acyltransferase (decarboxylating), encoded by g.966.peg.531 and g.966.peg.861.
- 4-methyl-3-oxo-hexanoyl-ACP + H+ + NADPH <-> 4-methyl-3-hydroxy-hexanoyl-ACP + NADP+ in the cytosol. 4-methyl-3-oxo-hexanoyl-ACPNADP+ oxidoreductase, encoded by g.966.peg.859 or g.966.peg.611 or g.966.peg.1178.
- 4-methyl-3-hydroxy-hexanoyl-ACP -> 4-methyl-trans-hex-2-enoyl-ACP + H2O in the cytosol. 4-methyl-3-hydroxy-hexanoyl-ACP hydro-lyase, encoded by unknown gene.
- 4-methyl-trans-hex-2-enoyl-ACP + H+ + NADH -> 4-methyl-hexanoyl-ACP + NAD+ in the cytosol. 4-methyl-trans-hex-2-enoyl-ACPNAD+ oxidoreductase (A-specific), encoded by g.966.peg.173.
- 4-methyl-hexanoyl-ACP + H+ + Malonyl-[acyl-carrier protein] -> 6-methyl-3-oxo-octanoyl-ACP + acyl carrier protein + CO2 in the cytosol. 4-methyl-hexanoyl-ACPmalonyl-[acyl-carrier-protein] C-acyltransferase (decarboxylating), encoded by g.966.peg.531 and g.966.peg.861.
- 6-methyl-3-oxo-octanoyl-ACP + H+ + NADPH <-> 6-methyl-3-hydroxy-octanoyl-ACP + NADP+ in the cytosol. 6-methyl-3-oxo-octanoyl-ACPNADP+ oxidoreductase, encoded by g.966.peg.1178 or g.966.peg.859 or g.966.peg.611.
- 6-methyl-3-hydroxy-octanoyl-ACP -> 6-methyl-trans-oct-2-enoyl-ACP + H2O in the cytosol. 6-methyl-3-hydroxy-octanoyl-ACP hydro-lyase, encoded by unknown gene.
- 6-methyl-trans-oct-2-enoyl-ACP + H+ + NADH -> 6-methyl-octanoyl-ACP + NAD+ in the cytosol. 6-methyl-trans-oct-2-enoyl-ACPNAD+ oxidoreductase (A-specific), encoded by g.966.peg.173.
- 6-methyl-octanoyl-ACP + H+ + Malonyl-[acyl-carrier protein] -> 8-methyl-3-oxo-decanoyl-ACP + acyl carrier protein + CO2 in the cytosol. 6-methyl-octanoyl-ACPmalonyl-[acyl-carrier-protein] C-acyltransferase (decarboxylating), encoded by g.966.peg.861 and g.966.peg.531.
- 8-methyl-3-oxo-decanoyl-ACP + H+ + NADPH <-> 8-methyl-3-hydroxy-decanoyl-ACP + NADP+ in the cytosol. 8-methyl-3-oxo-decanoyl-ACPNADP+ oxidoreductase, encoded by g.966.peg.1178 or g.966.peg.611 or g.966.peg.859.
- 8-methyl-3-hydroxy-decanoyl-ACP -> 8-methyl-trans-dec-2-enoyl-ACP + H2O in the cytosol. 8-methyl-3-hydroxy-decanoyl-ACP hydro-lyase, encoded by unknown gene.
- 8-methyl-trans-dec-2-enoyl-ACP + H+ + NADH -> 8-methyl-decanoyl-ACP + NAD+ in the cytosol. 8-methyl-trans-dec-2-enoyl-ACPNAD+ oxidoreductase (A-specific), encoded by g.966.peg.173.
- 8-methyl-decanoyl-ACP + H+ + Malonyl-[acyl-carrier protein] -> 10-methyl-3-oxo-dodecanoyl-ACP + acyl carrier protein + CO2 in the cytosol. 8-methyl-decanoyl-ACPmalonyl-[acyl-carrier-protein] C-acyltransferase (decarboxylating), encoded by g.966.peg.531 and g.966.peg.861.
- 10-methyl-3-oxo-dodecanoyl-ACP + H+ + NADPH <-> 10-methyl-3-hydroxy-dodecanoyl-ACP + NADP+ in the cytosol. 10-methyl-3-oxo-dodecanoyl-ACPNADP+ oxidoreductase, encoded by g.966.peg.859 or g.966.peg.611 or g.966.peg.1178.
- 10-methyl-3-hydroxy-dodecanoyl-ACP -> 10-methyl-trans-dodec-2-enoyl-ACP + H2O in the cytosol. 10-methyl-3-hydroxy-dodecanoyl-ACP hydro-lyase, encoded by unknown gene.
- 10-methyl-trans-dodec-2-enoyl-ACP + H+ + NADH -> 10-methyl-dodecanoyl-ACP + NAD+ in the cytosol. 10-methyl-trans-dodec-2-enoyl-ACPNAD+ oxidoreductase (A-specific), encoded by g.966.peg.173.
- 10-methyl-dodecanoyl-ACP + H+ + Malonyl-[acyl-carrier protein] -> 12-methyl-3-oxo-tetra-decanoyl-ACP + acyl carrier protein + CO2 in the cytosol. 10-methyl-dodecanoyl-ACPmalonyl-[acyl-carrier-protein] C-acyltransferase (decarboxylating), encoded by g.966.peg.861 and g.966.peg.531.
- 12-methyl-3-oxo-tetra-decanoyl-ACP + H+ + NADPH <-> 12-methyl-3-hydroxy-tetra-decanoyl-ACP + NADP+ in the cytosol. 12-methyl-3-oxo-tetra-decanoyl-ACPNADP+ oxidoreductase, encoded by g.966.peg.611 or g.966.peg.859 or g.966.peg.1178.
- 12-methyl-3-hydroxy-tetra-decanoyl-ACP -> 12-methyl-trans-tetra-dec-2-enoyl-ACP + H2O in the cytosol. 12-methyl-3-hydroxy-tetra-decanoyl-ACP hydro-lyase, encoded by unknown gene.
- 12-methyl-trans-tetra-dec-2-enoyl-ACP + H+ + NADH -> 12-methyl-tetra-decanoyl-ACP + NAD+ in the cytosol. 12-methyl-trans-tetra-dec-2-enoyl-ACPNAD+ oxidoreductase (A-specific), encoded by g.966.peg.173.
- 12-methyl-tetra-decanoyl-ACP + H+ + Malonyl-[acyl-carrier protein] -> 14-methyl-3-oxo-hexa-decanoyl-ACP + acyl carrier protein + CO2 in the cytosol. 12-methyl-tetra-decanoyl-ACPmalonyl-[acyl-carrier-protein] C-acyltransferase (decarboxylating), encoded by g.966.peg.861 and g.966.peg.531.
- 14-methyl-3-oxo-hexa-decanoyl-ACP + H+ + NADPH <-> 14-methyl-3-hydroxy-hexa-decanoyl-ACP + NADP+ in the cytosol. 14-methyl-3-oxo-hexa-decanoyl-ACPNADP+ oxidoreductase, encoded by g.966.peg.1178 or g.966.peg.859 or g.966.peg.611.
- 14-methyl-3-hydroxy-hexa-decanoyl-ACP -> 14-methyl-trans-hexa-dec-2-enoyl-ACP + H2O in the cytosol. 14-methyl-3-hydroxy-hexa-decanoyl-ACP hydro-lyase, encoded by unknown gene.
- 14-methyl-trans-hexa-dec-2-enoyl-ACP + H+ + NADH -> 14-methyl-hexa-decanoyl-ACP + NAD+ in the cytosol. 14-methyl-trans-hexa-dec-2-enoyl-ACPNAD+ oxidoreductase (A-specific), encoded by g.966.peg.173.
- H+ + NADH + trans-Dec-2-enoyl-[acyl-carrier protein] -> Decanoyl-ACP (n-C10:0ACP) + NAD+ in the cytosol. enoyl-[acyl-carrier-protein] reductase (NADH) (n-C10:0) (EC 2.3.1.-), encoded by g.966.peg.173.
- Decanoyl-ACP (n-C10:0ACP) + H+ + Malonyl-[acyl-carrier protein] -> 3-Oxododecanoyl-[acyl-carrier protein] + acyl carrier protein + CO2 in the cytosol. 3-oxoacyl-[acyl-carrier-protein] synthase (n-C12:0) (EC 2.3.1.86), encoded by g.966.peg.861 and g.966.peg.531.
- 3-Oxododecanoyl-[acyl-carrier protein] + H+ + NADPH <-> (R)-3-Hydroxydodecanoyl-[acyl-carrier protein] + NADP+ in the cytosol. 3-oxoacyl-[acyl-carrier-protein] reductase (n-C12:0) (EC 1.1.1.100, 2.3.1.-, 2.3.1.85), encoded by g.966.peg.1178 or g.966.peg.611 or g.966.peg.859.
- 10-methyl-trans-undec-2-enoyl-ACP + H+ + NADH -> 10-methyl-undecanoyl-ACP + NAD+ in the cytosol. 10-methyl-trans-undec-2-enoyl-ACPNAD+ oxidoreductase (A-specific), encoded by g.966.peg.173.
- 10-methyl-undecanoyl-ACP + H+ + Malonyl-[acyl-carrier protein] -> 12-methyl-3-oxo-tridecanoyl-ACP + acyl carrier protein + CO2 in the cytosol. 10-methyl-undecanoyl-ACPmalonyl-[acyl-carrier-protein] C-acyltransferase (decarboxylating), encoded by g.966.peg.861 and g.966.peg.531.
- 12-methyl-3-oxo-tridecanoyl-ACP + H+ + NADPH <-> 12-methyl-3-hydroxy-tridecanoyl-ACP + NADP+ in the cytosol. 12-methyl-3-oxo-tridecanoyl-ACPNADP+ oxidoreductase, encoded by g.966.peg.1178 or g.966.peg.859 or g.966.peg.611.
- H+ + NADH + trans-Dodec-2-enoyl-[acyl-carrier protein] -> Dodecanoyl-ACP (n-C12:0ACP) + NAD+ in the cytosol. enoyl-[acyl-carrier-protein] reductase (NADH) (n-C12:0) (EC 2.3.1.-), encoded by g.966.peg.173.
- H+ + NADH + trans-3-cis-5-dodecenoyl-[acyl-carrier protein] -> cis-dodec-5-enoyl-[acyl-carrier protein] (n-C12:1) + NAD+ in the cytosol. enoyl-[acyl-carrier-protein] reductase (NADH) (n-C12:1) (EC 1.3.1.9), no gene assigned.
- cis-dodec-5-enoyl-[acyl-carrier protein] (n-C12:1) + H+ + Malonyl-[acyl-carrier protein] -> 3-oxo-cis-myristol-7-eoyl-[acyl-carrier protein] + acyl carrier protein + CO2 in the cytosol. 3-oxoacyl-[acyl-carrier-protein] synthase (n-C14:1) (EC 2.3.1.41), no gene assigned.
- 12-methyl-trans-tridec-2-enoyl-ACP + H+ + NADH -> 12-methyl-tridecanoyl-ACP + NAD+ in the cytosol. 12-methyl-trans-tridec-2-enoyl-ACPNAD+ oxidoreductase (A-specific), encoded by g.966.peg.173.
- 12-methyl-tridecanoyl-ACP + H+ + Malonyl-[acyl-carrier protein] -> 14-methyl-3-oxo-pentadecanoyl-ACP + acyl carrier protein + CO2 in the cytosol. 12-methyl-tridecanoyl-ACPmalonyl-[acyl-carrier-protein] C-acyltransferase (decarboxylating), encoded by g.966.peg.531 and g.966.peg.861.
- 14-methyl-3-oxo-pentadecanoyl-ACP + H+ + NADPH <-> 14-methyl-3-hydroxy-pentadecanoyl-ACP + NADP+ in the cytosol. 14-methyl-3-oxo-pentadecanoyl-ACPNADP+ oxidoreductase, encoded by g.966.peg.1178 or g.966.peg.611 or g.966.peg.859.
- H+ + NADH + trans-Tetradec-2-enoyl-[acyl-carrier protein] -> Myristoyl-ACP (n-C14:0ACP) + NAD+ in the cytosol. enoyl-[acyl-carrier-protein] reductase (NADH) (n-C14:0) (EC 2.3.1.-), encoded by g.966.peg.173.
- H+ + Malonyl-[acyl-carrier protein] + Myristoyl-ACP (n-C14:0ACP) -> 3-Oxohexadecanoyl-[acyl-carrier protein] + acyl carrier protein + CO2 in the cytosol. 3-oxoacyl-[acyl-carrier-protein] synthase (n-C16:0) (EC 2.3.1.86), encoded by g.966.peg.861 and g.966.peg.531.
- 3-Oxohexadecanoyl-[acyl-carrier protein] + H+ + NADPH <-> R-3-hydroxypalmitoyl-[acyl-carrier protein] + NADP+ in the cytosol. 3-oxoacyl-[acyl-carrier-protein] reductase (n-C16:0) (EC 1.1.1.100, 2.3.1.-, 2.3.1.85), encoded by g.966.peg.611 or g.966.peg.859 or g.966.peg.1178.
- 2 H+ + Malonyl-[acyl-carrier protein] + Myristoyl-ACP (n-C14:0ACP) + NADPH -> R-3-hydroxypalmitoyl-[acyl-carrier protein] + acyl carrier protein + CO2 + NADP+ in the cytosol. 3-hydroxy-palmetoyl-ACP synthesis, no gene assigned.
- H+ + NADH + trans-3-cis-7-myristoleoyl-[acyl-carrier protein] -> NAD+ + cis-tetradec-7-enoyl-[acyl-carrier protein] (n-C14:1) in the cytosol. enoyl-[acyl-carrier-protein] reductase (NADH) (n-C14:1) (EC 1.3.1.9), no gene assigned.
- H+ + Malonyl-[acyl-carrier protein] + cis-tetradec-7-enoyl-[acyl-carrier protein] (n-C14:1) -> 3-oxo-cis-palm-9-eoyl-[acyl-carrier protein] + acyl carrier protein + CO2 in the cytosol. 3-oxoacyl-[acyl-carrier-protein] synthase (n-C16:1) (EC 2.3.1.41), no gene assigned.
- 14-methyl-trans-pentadec-2-enoyl-ACP + H+ + NADH -> 14-methyl-pentadecanoyl-ACP + NAD+ in the cytosol. 14-methyl-trans-pentadec-2-enoyl-ACPNAD+ oxidoreductase (A-specific), encoded by g.966.peg.173.
- H+ + NADH + trans-Hexadec-2-enoyl-[acyl-carrier protein] -> NAD+ + Palmitoyl-ACP (n-C16:0ACP) in the cytosol. enoyl-[acyl-carrier-protein] reductase (NADH) (n-C16:0) (EC 1.3.1.9), encoded by g.966.peg.173.
- H+ + Malonyl-[acyl-carrier protein] + Palmitoyl-ACP (n-C16:0ACP) -> 3-Oxooctadecanoyl-[acyl-carrier protein] + acyl carrier protein + CO2 in the cytosol. 3-oxoacyl-[acyl-carrier-protein] synthase (n-C18:0) (EC 2.3.1.41), encoded by g.966.peg.531 and g.966.peg.861.
- 3-Oxooctadecanoyl-[acyl-carrier protein] + H+ + NADPH <-> (R)-3-Hydroxyoctadecanoyl-[acyl-carrier protein] + NADP+ in the cytosol. 3-oxoacyl-[acyl-carrier-protein] reductase (n-C18:0) (EC 1.1.1.100), encoded by g.966.peg.1178 or g.966.peg.611 or g.966.peg.859.
- H+ + NADH + trans-3-cis-9-palmitoleoyl-[acyl-carrier protein] -> cis-hexadec-9-enoyl-[acyl-carrier protein] (n-C16:1) + NAD+ in the cytosol. enoyl-[acyl-carrier-protein] reductase (NADH) (n-C16:1) (EC 1.3.1.9), no gene assigned.
- H+ + cis-hexadec-9-enoyl-[acyl-carrier protein] (n-C16:1) + Malonyl-[acyl-carrier protein] -> 3-oxo-cis-vacc-11-enoyl-[acyl-carrier protein] + acyl carrier protein + CO2 in the cytosol. 3-oxoacyl-[acyl-carrier-protein] synthase (n-C18:1) (EC 2.3.1.179), no gene assigned.
- H+ + NADH + trans-octadec-2-enoyl-[acyl-carrier protein] -> NAD+ + Octadecanoyl-ACP (n-C18:0ACP) in the cytosol. enoyl-[acyl-carrier-protein] reductase (NADH) (n-C18:0) (EC 1.3.1.9), encoded by g.966.peg.173.
- H+ + NADH + trans-3-cis-11-vacceoyl-[acyl-carrier protein] -> NAD+ + cis-octadec-11-enoyl-[acyl-carrier protein] (n-C18:1) in the cytosol. enoyl-[acyl-carrier-protein] reductase (NADH) (n-C18:1) (EC 1.3.1.9), no gene assigned.
- But-2-enoyl-[acyl-carrier protein] + H+ + NADH -> Butyryl-ACP (n-C4:0ACP) + NAD+ in the cytosol. enoyl-[acyl-carrier-protein] reductase (NADH) (n-C4:0) (EC 2.3.1.-), encoded by g.966.peg.173.
- Butyryl-ACP (n-C4:0ACP) + H+ + Malonyl-[acyl-carrier protein] -> 3-Oxohexanoyl-[acyl-carrier protein] + acyl carrier protein + CO2 in the cytosol. 3-oxoacyl-[acyl-carrier-protein] synthase (n-C6:0) (EC 2.3.1.86), encoded by g.966.peg.861 and g.966.peg.531.
- 3-Oxohexanoyl-[acyl-carrier protein] + H+ + NADPH <-> (R)-3-Hydroxyhexanoyl-[acyl-carrier protein] + NADP+ in the cytosol. 3-oxoacyl-[acyl-carrier-protein] reductase (n-C6:0) (EC 1.1.1.100, 2.3.1.-, 2.3.1.85), encoded by g.966.peg.859 or g.966.peg.611 or g.966.peg.1178.
- 4-methyl-trans-pent-2-enoyl-ACP + H+ + NADH -> 4-methyl-pentanoyl-ACP + NAD+ in the cytosol. 4-methyl-trans-pent-2-enoyl-ACPNAD+ oxidoreductase (A-specific), encoded by g.966.peg.173.
- 4-methyl-pentanoyl-ACP + H+ + Malonyl-[acyl-carrier protein] -> 6-methyl-3-oxo-heptanoyl-ACP + acyl carrier protein + CO2 in the cytosol. 4-methyl-pentanoyl-ACPmalonyl-[acyl-carrier-protein] C-acyltransferase (decarboxylating), encoded by g.966.peg.531 and g.966.peg.861.
- 6-methyl-3-oxo-heptanoyl-ACP + H+ + NADPH <-> 6-methyl-3-hydroxy-heptanoyl-ACP + NADP+ in the cytosol. 6-methyl-3-oxo-heptanoyl-ACPNADP+ oxidoreductase, encoded by g.966.peg.611 or g.966.peg.859 or g.966.peg.1178.
- H+ + NADH + trans-Hex-2-enoyl-[acyl-carrier protein] -> Hexanoyl-ACP (n-C6:0ACP) + NAD+ in the cytosol. enoyl-[acyl-carrier-protein] reductase (NADH) (n-C6:0) (EC 2.3.1.-), encoded by g.966.peg.173.
- H+ + Hexanoyl-ACP (n-C6:0ACP) + Malonyl-[acyl-carrier protein] -> 3-Oxooctanoyl-[acyl-carrier protein] + acyl carrier protein + CO2 in the cytosol. 3-oxoacyl-[acyl-carrier-protein] synthase (n-C8:0) (EC 2.3.1.86), encoded by g.966.peg.861 and g.966.peg.531.
- 3-Oxooctanoyl-[acyl-carrier protein] + H+ + NADPH <-> (R)-3-Hydroxyoctanoyl-[acyl-carrier protein] + NADP+ in the cytosol. 3-oxoacyl-[acyl-carrier-protein] reductase (n-C8:0) (EC 1.1.1.100, 2.3.1.-, 2.3.1.85), encoded by g.966.peg.611 or g.966.peg.859 or g.966.peg.1178.
- 6-methyl-trans-hept-2-enoyl-ACP + H+ + NADH -> 6-methyl-heptanoyl-ACP + NAD+ in the cytosol. 6-methyl-trans-hept-2-enoyl-ACPNAD+ oxidoreductase (A-specific), encoded by g.966.peg.173.
- 6-methyl-heptanoyl-ACP + H+ + Malonyl-[acyl-carrier protein] -> 8-methyl-3-oxo-nonanoyl-ACP + acyl carrier protein + CO2 in the cytosol. 6-methyl-heptanoyl-ACPmalonyl-[acyl-carrier-protein] C-acyltransferase (decarboxylating), encoded by g.966.peg.861 and g.966.peg.531.
- 8-methyl-3-oxo-nonanoyl-ACP + H+ + NADPH <-> 8-methyl-3-hydroxy-nonanoyl-ACP + NADP+ in the cytosol. 8-methyl-3-oxo-nonanoyl-ACPNADP+ oxidoreductase, encoded by g.966.peg.611 or g.966.peg.859 or g.966.peg.1178.
- H+ + NADH + trans-Oct-2-enoyl-[acyl-carrier protein] -> NAD+ + Octanoyl-ACP (n-C8:0ACP) in the cytosol. enoyl-[acyl-carrier-protein] reductase (NADH) (n-C8:0) (EC 2.3.1.-), encoded by g.966.peg.173.
- H+ + Malonyl-[acyl-carrier protein] + Octanoyl-ACP (n-C8:0ACP) -> 3-Oxodecanoyl-[acyl-carrier protein] + acyl carrier protein + CO2 in the cytosol. 3-oxoacyl-[acyl-carrier-protein] synthase (n-C10:0) (EC 2.3.1.86), encoded by g.966.peg.531 and g.966.peg.861.
- 3-Oxodecanoyl-[acyl-carrier protein] + H+ + NADPH <-> (R)-3-Hydroxydecanoyl-[acyl-carrier protein] + NADP+ in the cytosol. 3-oxoacyl-[acyl-carrier-protein] reductase (n-C10:0) (EC 1.1.1.100, 2.3.1.-, 2.3.1.85), encoded by g.966.peg.1178 or g.966.peg.611 or g.966.peg.859.
- 8-methyl-trans-non-2-enoyl-ACP + H+ + NADH -> 8-methyl-nonanoyl-ACP + NAD+ in the cytosol. 8-methyl-trans-non-2-enoyl-ACPNAD+ oxidoreductase (A-specific), encoded by g.966.peg.173.
- 8-methyl-nonanoyl-ACP + H+ + Malonyl-[acyl-carrier protein] -> 10-methyl-3-oxo-undecanoyl-ACP + acyl carrier protein + CO2 in the cytosol. 8-methyl-nonanoyl-ACPmalonyl-[acyl-carrier-protein] C-acyltransferase (decarboxylating), encoded by g.966.peg.861 and g.966.peg.531.
- 10-methyl-3-oxo-undecanoyl-ACP + H+ + NADPH <-> 10-methyl-3-hydroxy-undecanoyl-ACP + NADP+ in the cytosol. 10-methyl-3-oxo-undecanoyl-ACPNADP+ oxidoreductase, encoded by g.966.peg.1178 or g.966.peg.859 or g.966.peg.611.
- 2-Methylprop-2-enoyl-CoA + H2O -> (S)-3-Hydroxyisobutyryl-CoA in the cytosol. 3-hydroxyacyl-CoA dehydratase (3-hydroxyisobutyryl-CoA) (EC 4.2.1.17), encoded by g.966.peg.1667 or g.966.peg.1667.
- (R)-3-hydroxybutanoyl-CoA(4-) <-> crotonoyl-CoA(4-) + H2O in the cytosol. 3-hydroxyacyl-CoA ((R)-3-hydroxybutanoyl-CoA), encoded by g.966.peg.1989.
- (S)-3-hydroxybutanoyl-CoA(4-) <-> crotonoyl-CoA(4-) + H2O in the cytosol. 3-hydroxyacyl-CoA dehydratase (3-hydroxybutanoyl-CoA) (EC 4.2.1.150, 4.2.1.17, 4.2.1.55), encoded by g.966.peg.1667.
- 2-methylcrotonoyl-CoA(4-) + H2O <-> (2S,3S)-3-hydroxy-2-methylbutanoyl-CoA(4-) in the cytosol. 2-Methylprop-2-enoyl-CoA (2-Methylbut-2-enoyl-CoA), encoded by g.966.peg.1667.
- (2S,3S)-3-hydroxy-2-methylbutanoyl-CoA(4-) + NAD+ <-> 2-methylacetoacetyl-CoA(4-) + H+ + NADH in the cytosol. 3-hydroxyacyl-CoA dehydrogenase (2-Methylacetoacetyl-CoA) (EC 1.1.1.178, 1.1.1.35), encoded by (unknown gene and (g.966.peg.2329 or g.966.peg.1667 or g.966.peg.1226 or g.966.peg.1879)) or (g.966.peg.1879 or g.966.peg.1226 or g.966.peg.1667 or g.966.peg.2329).
- ATP + CoA + tetradecanoate (n-C14:0) <-> AMP + Diphosphate + Tetradecanoyl-CoA (n-C14:0CoA) in the cytosol. fatty-acid--CoA ligase (tetradecanoate), encoded by g.966.peg.1617 or g.966.peg.1843.
- ATP + CoA + Hexadecanoate (n-C16:0) <-> AMP + Palmitoyl-CoA (n-C16:0CoA) + Diphosphate in the cytosol. fatty-acid--CoA ligase (hexadecanoate) (EC 6.2.1.3), encoded by g.966.peg.1617 or g.966.peg.1843.
- ATP + CoA + Hexadecenoate (n-C16:1) <-> AMP + Hexadecenoyl-CoA (n-C16:1CoA) + Diphosphate in the cytosol. Fatty-Acid- Coenzyme A Ligase (Hexadecenoate), encoded by g.966.peg.1843 or g.966.peg.1617.
- ATP + CoA + octadecanoate (n-C18:0) <-> AMP + Diphosphate + Stearoyl-CoA (n-C18:0CoA) in the cytosol. fatty-acid--CoA ligase (octadecanoate) (EC 6.2.1.3), encoded by g.966.peg.1843 or g.966.peg.1617.
- ATP + CoA + octadecenoate (n-C18:1) <-> AMP + Octadecenoyl-CoA (n-C18:1CoA) + Diphosphate in the cytosol. fatty-acid--CoA ligase (octadecenoate), encoded by g.966.peg.1617 or g.966.peg.1843.
- ATP + CoA + Fatty acid (Anteiso-C15:0) <-> fa4coa,Anteiso-C15:0 CoA Anteisopentadecanoyl-CoA + AMP + Diphosphate in the cytosol. fatty-acid--CoA ligase (ANTEISO15), encoded by g.966.peg.1617 or g.966.peg.1843.
- ATP + CoA + Fatty acid (Anteiso-C17:0) <-> fa12coa,Anteiso-C17:0 CoA Anteisoheptadecanoyl-CoA + AMP + Diphosphate in the cytosol. fatty-acid--CoA ligase (ANTEISO17), encoded by g.966.peg.1843 or g.966.peg.1617.
- ATP + CoA + Fatty acid (Iso-C14:0) <-> AMP + fa1coa,Iso-C14:0 CoA Isotetradecanoyl-CoA + Diphosphate in the cytosol. fatty-acid--CoA ligase (ISO14), encoded by g.966.peg.1617 or g.966.peg.1843.
- ATP + CoA + Fatty acid (Iso-C15:0) <-> AMP + fa3coa,Iso-C15:0 CoA Isopentadecanoyl-CoA + Diphosphate in the cytosol. fatty-acid--CoA ligase (ISO15), encoded by g.966.peg.1843 or g.966.peg.1617.
- ATP + CoA + Fatty acid (iso-C16:0) <-> AMP + fa6coa,Iso-C16:0 CoA Isohexadecanoyl-CoA + Diphosphate in the cytosol. fatty-acid--CoA ligase (ISO16), encoded by g.966.peg.1617 or g.966.peg.1843.
- ATP + CoA + Fatty acid (Iso-C17:0) <-> AMP + fa11coa, Iso-C17:0 CoA Isoheptadecanoyl-CoA + Diphosphate in the cytosol. fatty-acid--CoA ligase (ISO17), encoded by g.966.peg.1843 or g.966.peg.1617.
- Acetoacetyl-CoA + H+ + NADH <-> (S)-3-hydroxybutanoyl-CoA(4-) + NAD+ in the cytosol. 3-hydroxyacyl-CoA dehydrogenase (acetoacetyl-CoA) (EC 1.1.1.35), encoded by ((g.966.peg.2329 or g.966.peg.1667 or g.966.peg.1879 or g.966.peg.1226) and unknown gene) or (g.966.peg.2329 or g.966.peg.1667 or g.966.peg.1879 or g.966.peg.1226).
- 3-Oxohexanoyl-CoA + H+ + NADH <-> (S)-3-Hydroxyhexanoyl-CoA + NAD+ in the cytosol. 3-hydroxyacyl-CoA dehydrogenase (3-oxohexanoyl-CoA) (EC 1.1.1.211, 1.1.1.35), encoded by ((g.966.peg.1667 or g.966.peg.2329 or g.966.peg.1879 or g.966.peg.1226) and unknown gene) or (g.966.peg.1667 or g.966.peg.2329 or g.966.peg.1226 or g.966.peg.1879).
- 3-Oxooctanoyl-CoA + H+ + NADH <-> (S)-3-Hydroxyoctanoyl-CoA + NAD+ in the cytosol. 3-hydroxyacyl-CoA dehydrogenase (3-oxooctanoyl-CoA) (EC 1.1.1.211, 1.1.1.35), encoded by ((g.966.peg.1667 or g.966.peg.2329 or g.966.peg.1226 or g.966.peg.1879) and unknown gene) or (g.966.peg.1879 or g.966.peg.1226 or g.966.peg.2329 or g.966.peg.1667).
- (S)-3-Hydroxyoctanoyl-CoA <-> H2O + trans-Oct-2-enoyl-CoA in the cytosol. 3-hydroxyacyl-CoA dehydratase (3-hydroxyoctanoyl-CoA) (EC 4.2.1.17, 4.2.1.74), encoded by g.966.peg.1667.
- H+ + NADH + trans-Oct-2-enoyl-CoA -> NAD+ + Octanoyl-CoA (n-C8:0CoA) in the cytosol. acyl-CoA dehydrogenase (octanoyl-CoA), reversed, encoded by g.966.peg.2137.
- 3-Oxodecanoyl-CoA + H+ + NADH <-> (S)-3-Hydroxydecanoyl-CoA + NAD+ in the cytosol. 3-hydroxyacyl-CoA dehydrogenase (3-oxodecanoyl-CoA) (EC 1.1.1.211, 1.1.1.35), encoded by ((g.966.peg.2329 or g.966.peg.1667 or g.966.peg.1226 or g.966.peg.1879) and unknown gene) or (g.966.peg.1226 or g.966.peg.1879 or g.966.peg.1667 or g.966.peg.2329).
- (S)-3-Hydroxydecanoyl-CoA <-> trans-Dec-2-enoyl-CoA + H2O in the cytosol. 3-hydroxyacyl-CoA dehydratase (3-hydroxydecanoyl-CoA) (EC 4.2.1.17, 4.2.1.74), encoded by g.966.peg.1667.
- trans-Dec-2-enoyl-CoA + H+ + NADH -> Decanoyl-CoA (n-C10:0CoA) + NAD+ in the cytosol. acyl-CoA dehydrogenase (decanoyl-CoA), reversed, encoded by g.966.peg.2137.
- 3-Oxododecanoyl-CoA + H+ + NADH <-> (S)-3-Hydroxydodecanoyl-CoA + NAD+ in the cytosol. 3-hydroxyacyl-CoA dehydrogenase (3-oxododecanoyl-CoA) (EC 1.1.1.211, 1.1.1.35), encoded by (unknown gene and (g.966.peg.2329 or g.966.peg.1667 or g.966.peg.1879 or g.966.peg.1226)) or (g.966.peg.2329 or g.966.peg.1667 or g.966.peg.1879 or g.966.peg.1226).
- (S)-3-Hydroxydodecanoyl-CoA <-> trans-Dodec-2-enoyl-CoA + H2O in the cytosol. 3-hydroxyacyl-CoA dehydratase (3-hydroxydodecanoyl-CoA) (EC 4.2.1.17, 4.2.1.74), encoded by g.966.peg.1667.
- trans-Dodec-2-enoyl-CoA + H+ + NADH -> Dodecanoyl-CoA (n-C12:0CoA) + NAD+ in the cytosol. acyl-CoA dehydrogenase (dodecanoyl-CoA), reversed, encoded by g.966.peg.2137.
- 3-Oxotetradecanoyl-CoA + H+ + NADH <-> (S)-3-Hydroxytetradecanoyl-CoA + NAD+ in the cytosol. 3-hydroxyacyl-CoA dehydrogenase (3-oxotetradecanoyl-CoA) (EC 1.1.1.211, 1.1.1.35), encoded by (unknown gene and (g.966.peg.1226 or g.966.peg.1879 or g.966.peg.1667 or g.966.peg.2329)) or (g.966.peg.1226 or g.966.peg.1879 or g.966.peg.1667 or g.966.peg.2329).
- (S)-3-Hydroxytetradecanoyl-CoA <-> H2O + trans-Tetradec-2-enoyl-CoA in the cytosol. 3-hydroxyacyl-CoA dehydratase (3-hydroxytetradecanoyl-CoA) (EC 4.2.1.17, 4.2.1.74), encoded by g.966.peg.1667.
- H+ + NADH + trans-Tetradec-2-enoyl-CoA -> NAD+ + Tetradecanoyl-CoA (n-C14:0CoA) in the cytosol. acyl-CoA dehydrogenase (tetradecanoyl-CoA), reversed, encoded by g.966.peg.2137.
- 3-oxopalmitoyl-CoA(4-) + H+ + NADH <-> (S)-3-Hydroxyhexadecanoyl-CoA + NAD+ in the cytosol. 3-hydroxyacyl-CoA dehydrogenase (3-oxohexadecanoyl-CoA) (EC 1.1.1.211, 1.1.1.35), encoded by (unknown gene and (g.966.peg.2329 or g.966.peg.1667 or g.966.peg.1226 or g.966.peg.1879)) or (g.966.peg.2329 or g.966.peg.1667 or g.966.peg.1226 or g.966.peg.1879).
- (S)-3-Hydroxyhexadecanoyl-CoA <-> H2O + trans-Hexadec-2-enoyl-CoA in the cytosol. 3-hydroxyacyl-CoA dehydratase (3-hydroxyhexadecanoyl-CoA) (EC 4.2.1.17, 4.2.1.74), encoded by g.966.peg.1667.
- H+ + trans-Hexadec-2-enoyl-CoA + NADH -> NAD+ + Palmitoyl-CoA (n-C16:0CoA) in the cytosol. acyl-CoA dehydrogenase (hexadecanoyl-CoA), irreversible, encoded by g.966.peg.2137.
- (3S)-3-Hydroxyadipyl-CoA + NAD+ -> H+ + NADH + 3-Oxoadipyl-CoA in the cytosol. 3-hydroxyadipyl-CoA dehydrogenase (NADH) (EC 1.1.1.157, 1.1.1.35), encoded by (unknown gene and (g.966.peg.1879 or g.966.peg.1226 or g.966.peg.2329 or g.966.peg.1667)) or (g.966.peg.1667 or g.966.peg.2329 or g.966.peg.1879 or g.966.peg.1226).
- Acetyl-ACP + H+ + Malonyl-[acyl-carrier protein] -> acyl carrier protein + Acetoacetyl-ACP + CO2 in the cytosol. beta-ketoacyl-ACP synthase (EC 2.3.1.-, 2.3.1.179, 2.3.1.180), encoded by g.966.peg.861 and g.966.peg.531.
- Acetoacetyl-ACP + H+ + NADPH <-> (3R)-3-Hydroxyacyl-[acyl-carrier protein] + NADP+ in the cytosol. 3-oxoacyl-[acyl-carrier-protein] reductase (n-C4:0) (EC 1.1.1.100), encoded by g.966.peg.611 or g.966.peg.859 or g.966.peg.1178.